Gut microbiome atlas model msp_0530: Pyruvate metabolism
Organism: Dorea longicatena 2 (metagenomic species pangenome msp_0530)
10 reactions.
The model file names no subsystems; reactions are grouped by the subsystem or pathway that their identifiers have in BiGG, VMH, KEGG or MetaCyc, so a group may be only a fragment of its pathway.

1. (S)-Malate:NADP+ oxidoreductase(oxaloacetate-decarboxylating), EC 1.1.1.38, 1.1.1.39, 1.1.1.40, 4.1.1.3
   NAD + L-Malate <-> NADH + CO2 + Pyruvate  (cytosol)

2. Acetyl-CoA:formate C-acetyltransferase, EC 2.3.1.54
   CoA + Pyruvate -> Acetyl-CoA + Formate  (cytosol)

3. Acetyl-CoA:propanoate CoA-transferase, EC 2.8.3.1
   Acetyl-CoA + Propionate <-> Acetate + Propionyl-CoA  (cytosol)

4. (S)-Malate:NADP+ oxidoreductase(oxaloacetate-decarboxylating), EC 1.1.1.38, 1.1.1.39, 1.1.1.40, 4.1.1.3
   NADP + L-Malate <-> NADPH + CO2 + Pyruvate  (cytosol)

5. Oxaloacetate carboxy-lyase, EC 4.1.1.3
   Oxaloacetate + H+ -> CO2 + Pyruvate  (cytosol)

6. Acetyl phosphate phosphohydrolase, EC 3.6.1.7
   H2O + Acetylphosphate -> Phosphate + Acetate + 2 H+  (cytosol)

7. S-(2-Hydroxyacyl)glutathione hydrolase, EC 3.1.2.6
   H2O + (R)-S-Lactoylglutathione -> GSH + H+ + D-Lactate  (cytosol)

8. (R)-Lactate:ferricytochrome-c 2-oxidoreductase, EC 1.1.2.4, 1.1.2.5
   2 Cytochrome c3+ + D-Lactate -> Pyruvate + 2 H+ + 2 Cytochrome c2+  (cytosol)

9. NTP:pyruvate O2-phosphotransferase, EC 2.7.1.40
   Phosphoenolpyruvate + NDP -> Pyruvate + NTP  (cytosol)

10. (R)-S-Lactoylglutathione methylglyoxal-lyase (isomerizing), EC 4.4.1.5
   (R)-S-Lactoylglutathione -> GSH + 2-Oxopropanal  (cytosol)